One subsystem of AGORA2 Sarcina nov ERR2221248, a genome-scale metabolic model of Sarcina nov ERR2221248, version 2.01: 120 reactions and 98 genes.

- meso-2,6-Diaminoheptanedioate [extracellular space] + H+ [extracellular space] ⇌ meso-2,6-Diaminoheptanedioate [cytosol] + H+ [cytosol]. meso-2,6-Diaminoheptanedioate transport via proton symport, reversible, no gene assigned.
- Acetaldehyde [extracellular space] ⇌ Acetaldehyde [cytosol]. Acetaldehyde Reversible Transport, no gene assigned. MetaNetX MNXR95212.
- N-acetyl-D-glucosamine [extracellular space] + Phosphoenolpyruvate [cytosol] → N-acetyl-D-glucosamine 6-phosphate(2-) [cytosol] + Pyruvate [cytosol]. N-Acetyl-D-glucosamine transport via PEP:Pyr PTS (EC 2.7.1.69), encoded by ERR2221248.contigs.RAST.CDS.930 and (ERR2221248.contigs.RAST.CDS.1431 or ERR2221248.contigs.RAST.CDS.23) and unknown gene and (ERR2221248.contigs.RAST.CDS.23 or ERR2221248.contigs.RAST.CDS.1431). MetaNetX MNXR81468.
- Acetate [extracellular space] ⇌ Acetate [cytosol]. acetate transporter, no gene assigned.
- Adenosylcobalamin [extracellular space] + ATP [cytosol] + H2O [cytosol] → Adenosylcobalamin [cytosol] + ADP [cytosol] + H+ [cytosol] + phosphate [cytosol]. Adenosylcobalamin transport via ABC system, encoded by ERR2221248.contigs.RAST.CDS.2750 and ERR2221248.contigs.RAST.CDS.2751 and ERR2221248.contigs.RAST.CDS.2749. MetaNetX MNXR79875.
- L-alanyl-L-aspartate [extracellular space] + ATP [cytosol] + H2O [cytosol] → ADP [cytosol] + L-alanyl-L-aspartate [cytosol] + H+ [cytosol] + phosphate [cytosol]. L-alanyl-L-aspartate transport via ABC system, encoded by ERR2221248.contigs.RAST.CDS.640 or ERR2221248.contigs.RAST.CDS.638 or ERR2221248.contigs.RAST.CDS.639 or (ERR2221248.contigs.RAST.CDS.653 or ERR2221248.contigs.RAST.CDS.636). MetaNetX MNXR66728.
- L-alanyl-L-glutamine [extracellular space] + ATP [cytosol] + H2O [cytosol] → ADP [cytosol] + L-alanyl-L-glutamine [cytosol] + H+ [cytosol] + phosphate [cytosol]. L-alanyl-L-glutamine transport via ABC system, encoded by ERR2221248.contigs.RAST.CDS.640 or ERR2221248.contigs.RAST.CDS.638 or ERR2221248.contigs.RAST.CDS.639 or (ERR2221248.contigs.RAST.CDS.653 or ERR2221248.contigs.RAST.CDS.636). MetaNetX MNXR66733.
- L-alanyl-L-glutamate [extracellular space] + ATP [cytosol] + H2O [cytosol] → ADP [cytosol] + L-alanyl-L-glutamate [cytosol] + H+ [cytosol] + phosphate [cytosol]. L-alanyl-L-glutamate transport via ABC system, encoded by ERR2221248.contigs.RAST.CDS.640 or ERR2221248.contigs.RAST.CDS.638 or ERR2221248.contigs.RAST.CDS.639 or (ERR2221248.contigs.RAST.CDS.636 or ERR2221248.contigs.RAST.CDS.653). MetaNetX MNXR27782.
- L-alanylglycine [extracellular space] + ATP [cytosol] + H2O [cytosol] → ADP [cytosol] + L-alanylglycine [cytosol] + H+ [cytosol] + phosphate [cytosol]. L-alanylglycine transport via ABC system, encoded by ERR2221248.contigs.RAST.CDS.640 or ERR2221248.contigs.RAST.CDS.638 or ERR2221248.contigs.RAST.CDS.639 or (ERR2221248.contigs.RAST.CDS.636 or ERR2221248.contigs.RAST.CDS.653). MetaNetX MNXR66734.
- L-alanyl-L-histidine [extracellular space] + ATP [cytosol] + H2O [cytosol] → ADP [cytosol] + L-alanyl-L-histidine [cytosol] + H+ [cytosol] + phosphate [cytosol]. L-alanyl-L-histidine transport via ABC system, encoded by ERR2221248.contigs.RAST.CDS.640 or ERR2221248.contigs.RAST.CDS.638 or ERR2221248.contigs.RAST.CDS.639 or (ERR2221248.contigs.RAST.CDS.636 or ERR2221248.contigs.RAST.CDS.653). MetaNetX MNXR66735.
- L-alanyl-L-leucine [extracellular space] + ATP [cytosol] + H2O [cytosol] → ADP [cytosol] + L-alanyl-L-leucine [cytosol] + H+ [cytosol] + phosphate [cytosol]. L-alanyl-L-leucine transport via ABC system, encoded by ERR2221248.contigs.RAST.CDS.640 or ERR2221248.contigs.RAST.CDS.638 or ERR2221248.contigs.RAST.CDS.639 or (ERR2221248.contigs.RAST.CDS.636 or ERR2221248.contigs.RAST.CDS.653). MetaNetX MNXR66736.
- L-alanyl-L-threonine [extracellular space] + ATP [cytosol] + H2O [cytosol] → ADP [cytosol] + L-alanyl-L-threonine [cytosol] + H+ [cytosol] + phosphate [cytosol]. L-alanyl-L-threonine transport via ABC system, encoded by ERR2221248.contigs.RAST.CDS.640 or ERR2221248.contigs.RAST.CDS.638 or ERR2221248.contigs.RAST.CDS.639 or (ERR2221248.contigs.RAST.CDS.636 or ERR2221248.contigs.RAST.CDS.653). MetaNetX MNXR79909.
- L-alanine [extracellular space] + H+ [extracellular space] ⇌ L-alanine [cytosol] + H+ [cytosol]. L-Alanine Reversible Transport via Proton Symport, encoded by ERR2221248.contigs.RAST.CDS.2266. MetaNetX MNXR95704.
- Arbutin [extracellular space] + Phosphoenolpyruvate [cytosol] → Arbutin 6-phosphate [cytosol] + Pyruvate [cytosol]. arbutin transport via PEP:Pyr PTS, encoded by unknown genes and ERR2221248.contigs.RAST.CDS.930. MetaNetX MNXR27756.
- L-arabinose [extracellular space] + ATP [cytosol] + H2O [cytosol] → ADP [cytosol] + L-arabinose [cytosol] + H+ [cytosol] + phosphate [cytosol]. L-arabinose transport via ABC system (EC 3.6.3.17), encoded by ((ERR2221248.contigs.RAST.CDS.1392 or ERR2221248.contigs.RAST.CDS.2147) and (ERR2221248.contigs.RAST.CDS.2151 or ERR2221248.contigs.RAST.CDS.1437 or ERR2221248.contigs.RAST.CDS.2734 or ERR2221248.contigs.RAST.CDS.2737 or ERR2221248.contigs.RAST.CDS.1391) and ERR2221248.contigs.RAST.CDS.1393) or (ERR2221248.contigs.RAST.CDS.1394 or ERR2221248.contigs.RAST.CDS.918). MetaNetX MNXR774.
- L-arginine [extracellular space] + H+ [extracellular space] → L-arginine [cytosol] + H+ [cytosol]. L arginine transport in via proton symport, no gene assigned. MetaNetX MNXR786.
- L-arginine [extracellular space] + Ornithine [cytosol] ⇌ L-arginine [cytosol] + Ornithine [extracellular space]. Y+Lat2 Utilized Transport, encoded by ERR2221248.contigs.RAST.CDS.1509 or ERR2221248.contigs.RAST.CDS.2692 or ERR2221248.contigs.RAST.CDS.1015. MetaNetX MNXR30738.
- L-aspartate [extracellular space] + H+ [extracellular space] ⇌ L-aspartate [cytosol] + H+ [cytosol]. L-aspartate reversible transport via proton symport, encoded by ERR2221248.contigs.RAST.CDS.397. MetaNetX MNXR873.
- (R)-3-hydroxybutyrate [extracellular space] ⇌ (R)-3-hydroxybutyrate [cytosol]. Transport of (R)-3-hydroxybutanoate [extraorganism-cytosol](passive), encoded by ERR2221248.contigs.RAST.CDS.408. MetaNetX MNXR29431.
- ATP [cytosol] + Biotin [extracellular space] + H2O [cytosol] → ADP [cytosol] + Biotin [cytosol] + H+ [cytosol] + phosphate [cytosol]. Biotin transport via ABC system, encoded by ERR2221248.contigs.RAST.CDS.1366. MetaNetX MNXR27598.
- 1,5-Diaminopentane [cytosol] + H+ [extracellular space] + L-lysine [extracellular space] ⇌ 1,5-Diaminopentane [extracellular space] + H+ [cytosol] + L-lysine [cytosol]. Lysine/Cadaverine antiporter, encoded by ERR2221248.contigs.RAST.CDS.1600. MetaNetX MNXR1040.
- H+ [extracellular space] + L-lysine [extracellular space] ⇌ H+ [cytosol] + L-lysine [cytosol]. L-lysine reversible transport via proton symport, encoded by ERR2221248.contigs.RAST.CDS.1809. MetaNetX MNXR3355.
- calcium(2+) [extracellular space] + H+ [cytosol] → calcium(2+) [cytosol] + H+ [extracellular space]. Calcium transport via proton antiport, irreversible, encoded by ERR2221248.contigs.RAST.CDS.1117 or ERR2221248.contigs.RAST.CDS.86. MetaNetX MNXR1036.
- ATP [cytosol] + Cob(I)alamin [extracellular space] + H2O [cytosol] → ADP [cytosol] + Cob(I)alamin [cytosol] + H+ [cytosol] + phosphate [cytosol]. Cob(1)alamin transport via ABC system (EC 3.6.3.33), encoded by ERR2221248.contigs.RAST.CDS.2751 and ERR2221248.contigs.RAST.CDS.2749 and ERR2221248.contigs.RAST.CDS.2750 and unknown gene. MetaNetX MNXR81871.
- ATP [cytosol] + Cob(II)alamin [extracellular space] + H2O [cytosol] → ADP [cytosol] + Cob(II)alamin [cytosol] + H+ [cytosol] + phosphate [cytosol]. Cob(II)alamin transport via ABC system, encoded by ERR2221248.contigs.RAST.CDS.2750 and ERR2221248.contigs.RAST.CDS.2751 and ERR2221248.contigs.RAST.CDS.2749. MetaNetX MNXR79901.
- cellobiose [extracellular space] + Phosphoenolpyruvate [cytosol] → 6-Phospho-beta-D-glucosyl-(1,4)-D-glucose [cytosol] + Pyruvate [cytosol]. cellobiose transport via PEPPyr PTS, encoded by (ERR2221248.contigs.RAST.CDS.2527 and unknown gene) or ERR2221248.contigs.RAST.CDS.539. MetaNetX MNXR66727.
- ATP [cytosol] + L-cysteinylglycine [extracellular space] + H2O [cytosol] → ADP [cytosol] + L-cysteinylglycine [cytosol] + H+ [cytosol] + phosphate [cytosol]. L-cysteinylglycine transport via ABC system, encoded by ERR2221248.contigs.RAST.CDS.640 or ERR2221248.contigs.RAST.CDS.638 or ERR2221248.contigs.RAST.CDS.639 or (ERR2221248.contigs.RAST.CDS.636 or ERR2221248.contigs.RAST.CDS.653). MetaNetX MNXR1130.
- ATP [cytosol] + Choline [extracellular space] + H2O [cytosol] → ADP [cytosol] + Choline [cytosol] + H+ [cytosol] + phosphate [cytosol]. choline transport via ABC system, encoded by unknown genes and ERR2221248.contigs.RAST.CDS.2871. MetaNetX MNXR1145.
- ATP [cytosol] + Choline sulfate [extracellular space] + H2O [cytosol] → ADP [cytosol] + Choline sulfate [cytosol] + H+ [cytosol] + phosphate [cytosol]. Choline ABC transport, encoded by unknown genes and ERR2221248.contigs.RAST.CDS.2871. MetaNetX MNXR1157.
- CO2 [extracellular space] ⇌ CO2 [cytosol]. CO2 Transporter via Diffusion, no gene assigned. MetaNetX MNXR96810.
- Co2+ [cytosol] ⇌ Co2+ [extracellular space]. cobalt transport in/out via permease (no H+), encoded by ERR2221248.contigs.RAST.CDS.2712 or ERR2221248.contigs.RAST.CDS.2481. MetaNetX MNXR82021.
- ATP [cytosol] + L-Carnitine [extracellular space] + H2O [cytosol] → ADP [cytosol] + L-Carnitine [cytosol] + H+ [cytosol] + phosphate [cytosol]. L-carnitine transport via ABC system, encoded by ERR2221248.contigs.RAST.CDS.2871 and unknown genes. MetaNetX MNXR93923.
- D-alanine [extracellular space] + H+ [extracellular space] ⇌ D-alanine [cytosol] + H+ [cytosol]. D-Alanine Transport via Proton Symport, encoded by ERR2221248.contigs.RAST.CDS.2266. MetaNetX MNXR97135.
- ATP [cytosol] + 2-deoxy-D-ribose [extracellular space] + H2O [cytosol] → ADP [cytosol] + 2-deoxy-D-ribose [cytosol] + H+ [cytosol] + phosphate [cytosol]. Deoxyribose transport via ABC system, encoded by ERR2221248.contigs.RAST.CDS.2004 and ERR2221248.contigs.RAST.CDS.2007 and ERR2221248.contigs.RAST.CDS.2006 and ERR2221248.contigs.RAST.CDS.2005. MetaNetX MNXR53371.
- H+ [extracellular space] + D-lactate [extracellular space] ⇌ H+ [cytosol] + D-lactate [cytosol]. D-Lactate Transport via Proton Symport, no gene assigned. MetaNetX MNXR97838.
- Ethanol [extracellular space] + H+ [extracellular space] ⇌ Ethanol [cytosol] + H+ [cytosol]. ethanol reversible transport via proton symport, no gene assigned.
- ATP [cytosol] + Fe2+ [extracellular space] + H2O [cytosol] → ADP [cytosol] + Fe2+ [cytosol] + H+ [cytosol] + phosphate [cytosol]. iron (II) transport via ABC system, encoded by ERR2221248.contigs.RAST.CDS.181 or ERR2221248.contigs.RAST.CDS.1975 or ERR2221248.contigs.RAST.CDS.1473. MetaNetX MNXR2211.
- ATP [cytosol] + Fe3+ [extracellular space] + H2O [cytosol] → ADP [cytosol] + Fe3+ [cytosol] + H+ [cytosol] + phosphate [cytosol]. iron (III) transport via ABC system (EC 3.6.3.30), no gene assigned. MetaNetX MNXR2227.
- ATP [cytosol] + Ferrichrome [extracellular space] + H2O [cytosol] → ADP [cytosol] + Ferrichrome [cytosol] + H+ [cytosol] + phosphate [cytosol]. Ferrichrome transport via ABC module, encoded by unknown genes and ERR2221248.contigs.RAST.CDS.265 and unknown gene. MetaNetX MNXR2233.
- Formate [extracellular space] + H+ [extracellular space] ⇌ Formate [cytosol] + H+ [cytosol]. formate transport in via proton symport, encoded by ERR2221248.contigs.RAST.CDS.1625. MetaNetX MNXR2278.
- D-Fructose [extracellular space] + Phosphoenolpyruvate [cytosol] → D-Fructose 1-phosphate [cytosol] + Pyruvate [cytosol]. D-fructose transport via PEP:Pyr PTS, encoded by ERR2221248.contigs.RAST.CDS.930 and ERR2221248.contigs.RAST.CDS.191 and ERR2221248.contigs.RAST.CDS.191 and ERR2221248.contigs.RAST.CDS.191 and unknown gene. MetaNetX MNXR82881.
- Fumarate [extracellular space] + H+ [extracellular space] ⇌ Fumarate [cytosol] + H+ [cytosol]. fumarate reversible transport via symport, encoded by ERR2221248.contigs.RAST.CDS.673. MetaNetX MNXR2345.
- galactitol [extracellular space] + Phosphoenolpyruvate [cytosol] → Galactitol 1-phosphate [cytosol] + Pyruvate [cytosol]. Galactitol transport via PEP:Pyr PTS, encoded by unknown genes and ERR2221248.contigs.RAST.CDS.930. MetaNetX MNXR2532.
- ATP [cytosol] + D-Galactose [extracellular space] + H2O [cytosol] → ADP [cytosol] + D-Galactose [cytosol] + H+ [cytosol] + phosphate [cytosol]. D-galactose transport via ABC system (EC 3.6.3.17), encoded by ERR2221248.contigs.RAST.CDS.725 and ERR2221248.contigs.RAST.CDS.726 and ERR2221248.contigs.RAST.CDS.724. MetaNetX MNXR50923.
- D-Glucosamine [extracellular space] + Phosphoenolpyruvate [cytosol] → D-Glucosamine 6-phosphate [cytosol] + Pyruvate [cytosol]. D-glucosamine transport via PEP:Pyr PTS, encoded by ERR2221248.contigs.RAST.CDS.930 and unknown gene. MetaNetX MNXR2545.
- glycolaldehyde [extracellular space] ⇌ glycolaldehyde [cytosol]. Glycoaldehydye reversible transport, no gene assigned. MetaNetX MNXR2566.
- ATP [cytosol] + D-glucose [extracellular space] + H2O [cytosol] → ADP [cytosol] + D-glucose [cytosol] + H+ [cytosol] + phosphate [cytosol]. D-glucose transport via ABC system (EC 3.6.3.17), encoded by (ERR2221248.contigs.RAST.CDS.1393 and (ERR2221248.contigs.RAST.CDS.1391 or ERR2221248.contigs.RAST.CDS.2151 or ERR2221248.contigs.RAST.CDS.2737 or ERR2221248.contigs.RAST.CDS.2734 or ERR2221248.contigs.RAST.CDS.1437) and (ERR2221248.contigs.RAST.CDS.1392 or ERR2221248.contigs.RAST.CDS.2147)) or (ERR2221248.contigs.RAST.CDS.1394 or ERR2221248.contigs.RAST.CDS.918). MetaNetX MNXR93922.
- D-glucose [extracellular space] + Phosphoenolpyruvate [cytosol] → D-Glucose 6-phosphate [cytosol] + Pyruvate [cytosol]. D-glucose transport via PEP:Pyr PTS, encoded by (ERR2221248.contigs.RAST.CDS.2079 and ERR2221248.contigs.RAST.CDS.2079 and (ERR2221248.contigs.RAST.CDS.24 or ERR2221248.contigs.RAST.CDS.2079)) or ((ERR2221248.contigs.RAST.CDS.24 or ERR2221248.contigs.RAST.CDS.2079) and ERR2221248.contigs.RAST.CDS.930 and unknown gene and ERR2221248.contigs.RAST.CDS.2079 and ERR2221248.contigs.RAST.CDS.2079) or ((ERR2221248.contigs.RAST.CDS.987 or ERR2221248.contigs.RAST.CDS.308) and (ERR2221248.contigs.RAST.CDS.987 or ERR2221248.contigs.RAST.CDS.308)). MetaNetX MNXR93928.
- 4-Aminobutanoate [cytosol] + L-glutamate [extracellular space] ⇌ 4-Aminobutanoate [extracellular space] + L-glutamate [cytosol]. 4-aminobutyrate/glutamate antiport, encoded by ERR2221248.contigs.RAST.CDS.683 or ERR2221248.contigs.RAST.CDS.2169. MetaNetX MNXR31598.
- L-glutamate [extracellular space] + H+ [extracellular space] ⇌ L-glutamate [cytosol] + H+ [cytosol]. L-glutamate transport via proton symport, reversible, encoded by ERR2221248.contigs.RAST.CDS.397. MetaNetX MNXR31615.
- ATP [cytosol] + Glycyl-L-asparagine [extracellular space] + H2O [cytosol] → ADP [cytosol] + Glycyl-L-asparagine [cytosol] + H+ [cytosol] + phosphate [cytosol]. Glycyl-L-asparagine transport via ABC system, encoded by ERR2221248.contigs.RAST.CDS.640 or ERR2221248.contigs.RAST.CDS.638 or ERR2221248.contigs.RAST.CDS.639 or (ERR2221248.contigs.RAST.CDS.636 or ERR2221248.contigs.RAST.CDS.653). MetaNetX MNXR66738.
- ATP [cytosol] + Glycyl-L-aspartate [extracellular space] + H2O [cytosol] → ADP [cytosol] + Glycyl-L-aspartate [cytosol] + H+ [cytosol] + phosphate [cytosol]. Glycyl-L-aspartate transport via ABC system, encoded by ERR2221248.contigs.RAST.CDS.640 or ERR2221248.contigs.RAST.CDS.638 or ERR2221248.contigs.RAST.CDS.639 or (ERR2221248.contigs.RAST.CDS.653 or ERR2221248.contigs.RAST.CDS.636). MetaNetX MNXR66732.
- ATP [cytosol] + glycine betaine [extracellular space] + H2O [cytosol] → ADP [cytosol] + glycine betaine [cytosol] + H+ [cytosol] + phosphate [cytosol]. Glycine betaine transport via ABC system, encoded by ERR2221248.contigs.RAST.CDS.2872. MetaNetX MNXR2744.
- ATP [cytosol] + Gly-Cys [extracellular space] + H2O [cytosol] → ADP [cytosol] + Gly-Cys [cytosol] + H+ [cytosol] + phosphate [cytosol]. Gly-Cys ABC transporter, encoded by ERR2221248.contigs.RAST.CDS.640 or ERR2221248.contigs.RAST.CDS.638 or ERR2221248.contigs.RAST.CDS.639 or (ERR2221248.contigs.RAST.CDS.653 or ERR2221248.contigs.RAST.CDS.636). MetaNetX MNXR29608.
- Glycerol [cytosol] ⇌ Glycerol [extracellular space]. Glycerol Transport via Channel, encoded by ERR2221248.contigs.RAST.CDS.2552 or ERR2221248.contigs.RAST.CDS.2582. MetaNetX MNXR100343.
- ATP [cytosol] + Glycyl-L-glutamine [extracellular space] + H2O [cytosol] → ADP [cytosol] + Glycyl-L-glutamine [cytosol] + H+ [cytosol] + phosphate [cytosol]. Glycyl-L-glutamine transport via ABC system, encoded by ERR2221248.contigs.RAST.CDS.640 or ERR2221248.contigs.RAST.CDS.638 or ERR2221248.contigs.RAST.CDS.639 or (ERR2221248.contigs.RAST.CDS.636 or ERR2221248.contigs.RAST.CDS.653). MetaNetX MNXR66739.
- ATP [cytosol] + Glycyl-L-glutamate [extracellular space] + H2O [cytosol] → ADP [cytosol] + Glycyl-L-glutamate [cytosol] + H+ [cytosol] + phosphate [cytosol]. Glycyl-L-glutamate transport via ABC system, encoded by ERR2221248.contigs.RAST.CDS.640 or ERR2221248.contigs.RAST.CDS.638 or ERR2221248.contigs.RAST.CDS.639 or (ERR2221248.contigs.RAST.CDS.653 or ERR2221248.contigs.RAST.CDS.636). MetaNetX MNXR66729.
- Glycylleucine [extracellular space] + H+ [extracellular space] → Glycylleucine [cytosol] + H+ [cytosol]. Transport of Glycylleucine by the Apical Pept1 Amino Acid Transporters, encoded by ERR2221248.contigs.RAST.CDS.640 or ERR2221248.contigs.RAST.CDS.638 or ERR2221248.contigs.RAST.CDS.639 or (ERR2221248.contigs.RAST.CDS.636 or ERR2221248.contigs.RAST.CDS.653). MetaNetX MNXR100350.
- ATP [cytosol] + Glycyl-L-methionine [extracellular space] + H2O [cytosol] → ADP [cytosol] + Glycyl-L-methionine [cytosol] + H+ [cytosol] + phosphate [cytosol]. Glycyl-L-methionine transport via ABC system, encoded by ERR2221248.contigs.RAST.CDS.640 or ERR2221248.contigs.RAST.CDS.638 or ERR2221248.contigs.RAST.CDS.639 or (ERR2221248.contigs.RAST.CDS.636 or ERR2221248.contigs.RAST.CDS.653). MetaNetX MNXR66730.
- ATP [cytosol] + Glycylphenylalanine [extracellular space] + H2O [cytosol] → ADP [cytosol] + Glycylphenylalanine [cytosol] + H+ [cytosol] + phosphate [cytosol]. Glycyl-L-phenylalanine transport via ABC system, encoded by ERR2221248.contigs.RAST.CDS.640 or ERR2221248.contigs.RAST.CDS.638 or ERR2221248.contigs.RAST.CDS.639 or (ERR2221248.contigs.RAST.CDS.653 or ERR2221248.contigs.RAST.CDS.636). MetaNetX MNXR29610.
- ATP [cytosol] + Glycylproline [extracellular space] + H2O [cytosol] → ADP [cytosol] + Glycylproline [cytosol] + H+ [cytosol] + phosphate [cytosol]. Glycyl-L-proline transport via ABC system, encoded by ERR2221248.contigs.RAST.CDS.640 or ERR2221248.contigs.RAST.CDS.638 or ERR2221248.contigs.RAST.CDS.639 or (ERR2221248.contigs.RAST.CDS.636 or ERR2221248.contigs.RAST.CDS.653). MetaNetX MNXR27780.
- ATP [cytosol] + Glycyl-L-tyrosine [extracellular space] + H2O [cytosol] → ADP [cytosol] + Glycyl-L-tyrosine [cytosol] + H+ [cytosol] + phosphate [cytosol]. Glycyl-L-tyrosine transport via ABC system, encoded by ERR2221248.contigs.RAST.CDS.640 or ERR2221248.contigs.RAST.CDS.638 or ERR2221248.contigs.RAST.CDS.639 or (ERR2221248.contigs.RAST.CDS.653 or ERR2221248.contigs.RAST.CDS.636). MetaNetX MNXR29611.
- H2O [extracellular space] ⇌ H2O [cytosol]. H2O Transport via Diffusion, no gene assigned. MetaNetX MNXR98641.
- Hydrogen [cytosol] ⇌ Hydrogen [extracellular space]. hydrogen transport, no gene assigned. MetaNetX MNXR69200.
- ATP [cytosol] + H2O [cytosol] + Protoheme [extracellular space] → ADP [cytosol] + H+ [cytosol] + Protoheme [cytosol] + phosphate [cytosol]. Heme transport via ABC system (EC 3.6.3.41), no gene assigned. MetaNetX MNXR76153.
- H+ [extracellular space] + L-histidine [extracellular space] ⇌ H+ [cytosol] + L-histidine [cytosol]. L-histidine reversible transport via proton symport, no gene assigned. MetaNetX MNXR2972.
- Hypoxanthine [extracellular space] ⇌ Hypoxanthine [cytosol]. Hypoxanthine Transport, encoded by ERR2221248.contigs.RAST.CDS.1881 or ERR2221248.contigs.RAST.CDS.1107. MetaNetX MNXR100749.
- H+ [extracellular space] + L-isoleucine [extracellular space] ⇌ H+ [cytosol] + L-isoleucine [cytosol]. L-isoleucine reversible transport via proton symport, encoded by ERR2221248.contigs.RAST.CDS.1003 or ERR2221248.contigs.RAST.CDS.839 or ERR2221248.contigs.RAST.CDS.221. MetaNetX MNXR3095.
- H+ [extracellular space] + L-leucine [extracellular space] ⇌ H+ [cytosol] + L-leucine [cytosol]. L-leucine reversible transport via proton symport, encoded by ERR2221248.contigs.RAST.CDS.221 or ERR2221248.contigs.RAST.CDS.839 or ERR2221248.contigs.RAST.CDS.1003. MetaNetX MNXR3223.
- H+ [extracellular space] + L-lactate [extracellular space] ⇌ H+ [cytosol] + L-lactate [cytosol]. L-Lactate Reversible Transport via Proton Symport, encoded by ERR2221248.contigs.RAST.CDS.1082. MetaNetX MNXR101277.
- ATP [cytosol] + H2O [cytosol] + Maltohexaose [extracellular space] → ADP [cytosol] + H+ [cytosol] + Maltohexaose [cytosol] + phosphate [cytosol]. maltohexaose transport via ABC system, encoded by ERR2221248.contigs.RAST.CDS.915 or ERR2221248.contigs.RAST.CDS.914 or ERR2221248.contigs.RAST.CDS.916. MetaNetX MNXR55687.
- ATP [cytosol] + H2O [cytosol] + maltotriose [extracellular space] → ADP [cytosol] + H+ [cytosol] + maltotriose [cytosol] + phosphate [cytosol]. Maltotriose transport via ABC system (EC 3.6.3), encoded by ERR2221248.contigs.RAST.CDS.916 and ERR2221248.contigs.RAST.CDS.915 and ERR2221248.contigs.RAST.CDS.914 and unknown gene. MetaNetX MNXR55689.
- ATP [cytosol] + H2O [cytosol] + Maltose [extracellular space] → ADP [cytosol] + H+ [cytosol] + Maltose [cytosol] + phosphate [cytosol]. maltose transport via ABC system (EC 3.6.3.19), encoded by (ERR2221248.contigs.RAST.CDS.1393 and (ERR2221248.contigs.RAST.CDS.1391 or ERR2221248.contigs.RAST.CDS.1437 or ERR2221248.contigs.RAST.CDS.2734 or ERR2221248.contigs.RAST.CDS.2737 or ERR2221248.contigs.RAST.CDS.2151) and (ERR2221248.contigs.RAST.CDS.1392 or ERR2221248.contigs.RAST.CDS.2147)) or (ERR2221248.contigs.RAST.CDS.1394 or ERR2221248.contigs.RAST.CDS.918) or (ERR2221248.contigs.RAST.CDS.916 and ERR2221248.contigs.RAST.CDS.914 and ERR2221248.contigs.RAST.CDS.915). MetaNetX MNXR3403.
- Maltose [extracellular space] + Phosphoenolpyruvate [cytosol] → Maltose 6-phosphate [cytosol] + Pyruvate [cytosol]. maltose transport via PEP:Pyr PTS, encoded by unknown gene and (ERR2221248.contigs.RAST.CDS.308 or ERR2221248.contigs.RAST.CDS.987) and ERR2221248.contigs.RAST.CDS.930 and (ERR2221248.contigs.RAST.CDS.308 or ERR2221248.contigs.RAST.CDS.987). MetaNetX MNXR3404.
- D-Mannose [extracellular space] + Phosphoenolpyruvate [cytosol] → D-Mannose 6-phosphate [cytosol] + Pyruvate [cytosol]. D-mannose transport via PEP:Pyr PTS, encoded by ERR2221248.contigs.RAST.CDS.254 or (ERR2221248.contigs.RAST.CDS.256 and ERR2221248.contigs.RAST.CDS.256 and ERR2221248.contigs.RAST.CDS.930 and ERR2221248.contigs.RAST.CDS.255 and unknown gene). MetaNetX MNXR3429.
- H+ [extracellular space] + Melibiose [extracellular space] ⇌ H+ [cytosol] + Melibiose [cytosol]. Melibiose transport in via symport, reversible, encoded by ERR2221248.contigs.RAST.CDS.1493 or ERR2221248.contigs.RAST.CDS.405. MetaNetX MNXR3479.
- ATP [cytosol] + H2O [cytosol] + L-methionyl-L-alanine [extracellular space] → ADP [cytosol] + H+ [cytosol] + L-methionyl-L-alanine [cytosol] + phosphate [cytosol]. L-methionyl-L-alanine transport via ABC system, encoded by ERR2221248.contigs.RAST.CDS.640 or ERR2221248.contigs.RAST.CDS.638 or ERR2221248.contigs.RAST.CDS.639 or (ERR2221248.contigs.RAST.CDS.653 or ERR2221248.contigs.RAST.CDS.636). MetaNetX MNXR79907.
- H+ [extracellular space] + L-methionine [extracellular space] ⇌ H+ [cytosol] + L-methionine [cytosol]. L-methionine reversible transport via proton symport, no gene assigned.
- Menaquinone 7 [extracellular space] → Menaquinone 7 [cytosol]. Menaquinone secretion (menaquinone 7), no gene assigned. MetaNetX MNXR80882.
- D-Mannitol [extracellular space] + Phosphoenolpyruvate [cytosol] → D-Mannitol 1-phosphate [cytosol] + Pyruvate [cytosol]. mannitol transport via PEP:Pyr PTS, encoded by unknown genes and ERR2221248.contigs.RAST.CDS.930 and unknown genes. MetaNetX MNXR38088.
- H+ [extracellular space] + Mn2+ [extracellular space] → H+ [cytosol] + Mn2+ [cytosol]. manganese transport in via proton symport, no gene assigned. MetaNetX MNXR69476.
- Ammonium [extracellular space] ⇌ Ammonium [cytosol]. Transport of Ammonium ion (EC 3.2.1.18), no gene assigned. MetaNetX MNXR82602.
- H+ [extracellular space] + Nitrite [extracellular space] ⇌ H+ [cytosol] + Nitrite [cytosol]. nitrite transport in via proton symport, reversible, encoded by ERR2221248.contigs.RAST.CDS.1625 or ERR2221248.contigs.RAST.CDS.635. MetaNetX MNXR101984.
- H+ [extracellular space] + Nitrate [extracellular space] → H+ [cytosol] + Nitrate [cytosol]. nitrate transport in via proton symport, encoded by ERR2221248.contigs.RAST.CDS.635. MetaNetX MNXR3846.
- O2 [extracellular space] → O2 [cytosol]. O2 transport in via diffusion, no gene assigned.
- H+ [extracellular space] + L-phenylalanine [extracellular space] ⇌ H+ [cytosol] + L-phenylalanine [cytosol]. L-phenylalanine reversible transport via proton symport, no gene assigned. MetaNetX MNXR29122.
- ATP [cytosol] + H2O [cytosol] + phosphate [extracellular space] → ADP [cytosol] + H+ [cytosol] + 2 phosphate [cytosol]. phosphate transport via ABC system (EC 3.6.3.27), encoded by ERR2221248.contigs.RAST.CDS.846 and (ERR2221248.contigs.RAST.CDS.843 or ERR2221248.contigs.RAST.CDS.844) and ERR2221248.contigs.RAST.CDS.847 and ERR2221248.contigs.RAST.CDS.845. MetaNetX MNXR4293.
- H+ [extracellular space] + phosphate [extracellular space] → H+ [cytosol] + phosphate [cytosol]. PIt6b irreversible, encoded by ERR2221248.contigs.RAST.CDS.192.
- 3 Sodium [extracellular space] + phosphate [extracellular space] → 3 Sodium [cytosol] + phosphate [cytosol]. PIt7ir, encoded by ERR2221248.contigs.RAST.CDS.940.
- Sodium [extracellular space] + (R)-Pantothenate [extracellular space] → Sodium [cytosol] + (R)-Pantothenate [cytosol]. Pantothenate sodium symporter, no gene assigned. MetaNetX MNXR103054.
- H+ [cytosol] + Diphosphate [cytosol] → H+ [extracellular space] + Diphosphate [extracellular space]. Diphosphate export via proton symport, encoded by ERR2221248.contigs.RAST.CDS.192. MetaNetX MNXR29077.
- ATP [cytosol] + H2O [cytosol] + L-proline [extracellular space] → ADP [cytosol] + H+ [cytosol] + phosphate [cytosol] + L-proline [cytosol]. L-proline transport via ABC system, encoded by ERR2221248.contigs.RAST.CDS.2872. MetaNetX MNXR4453.
- ATP [cytosol] + H2O [cytosol] + Putrescine [extracellular space] → ADP [cytosol] + H+ [cytosol] + phosphate [cytosol] + Putrescine [cytosol]. Putrescine-ABC transport (EC 3.6.3.31), encoded by unknown gene and ERR2221248.contigs.RAST.CDS.2261 and ERR2221248.contigs.RAST.CDS.2260 and unknown genes and ERR2221248.contigs.RAST.CDS.2259 and ERR2221248.contigs.RAST.CDS.2262. MetaNetX MNXR29076.
- H+ [extracellular space] + Riboflavin [extracellular space] ⇌ H+ [cytosol] + Riboflavin [cytosol]. riboflavin transport in via proton symport reversible, encoded by ERR2221248.contigs.RAST.CDS.600. MetaNetX MNXR4624.
- Phosphoenolpyruvate [cytosol] + Salicin [extracellular space] → Pyruvate [cytosol] + Salicin 6-phosphate [cytosol]. salicin transport via PEP:Pyr PTS, encoded by unknown genes and ERR2221248.contigs.RAST.CDS.930. MetaNetX MNXR55898.
- Phosphoenolpyruvate [cytosol] + D-glucitol [extracellular space] → Pyruvate [cytosol] + D-Sorbitol 6-phosphate [cytosol]. D sorbitol transport via PEPPyr PTS, encoded by unknown genes and ERR2221248.contigs.RAST.CDS.930. MetaNetX MNXR4785.
- H+ [extracellular space] + L-serine [extracellular space] ⇌ H+ [cytosol] + L-serine [cytosol]. L-serine reversible transport via proton symport, no gene assigned. MetaNetX MNXR104352.
- ATP [cytosol] + H2O [cytosol] + Siroheme [extracellular space] → ADP [cytosol] + H+ [cytosol] + phosphate [cytosol] + Siroheme [cytosol]. Siroheme transport via ABC system, no gene assigned.
- H+ [extracellular space] + sulfate [extracellular space] ⇌ H+ [cytosol] + sulfate [cytosol]. sulfate transport in via proton symport, encoded by ERR2221248.contigs.RAST.CDS.1304. MetaNetX MNXR4870.
- ATP [cytosol] + H2O [cytosol] + Spermidine [extracellular space] → ADP [cytosol] + H+ [cytosol] + phosphate [cytosol] + Spermidine [cytosol]. spermidine transport via ABC system (EC 3.6.3.31), encoded by ERR2221248.contigs.RAST.CDS.2260 and unknown genes and ERR2221248.contigs.RAST.CDS.2261 and ERR2221248.contigs.RAST.CDS.2259 and ERR2221248.contigs.RAST.CDS.2262. MetaNetX MNXR29075.
- H+ [extracellular space] + Succinate [extracellular space] ⇌ H+ [cytosol] + Succinate [cytosol]. succinate transport via proton symport, no gene assigned. MetaNetX MNXR4949.
- Phosphoenolpyruvate [cytosol] + Sucrose [extracellular space] → Pyruvate [cytosol] + Sucrose 6-phosphate [cytosol]. sucrose transport via PEP:Pyr PTS (EC 2.7.1.69), encoded by ERR2221248.contigs.RAST.CDS.1355 and unknown gene and ERR2221248.contigs.RAST.CDS.1355 and ERR2221248.contigs.RAST.CDS.930. MetaNetX MNXR4963.
- H+ [extracellular space] + Thymidine [extracellular space] ⇌ H+ [cytosol] + Thymidine [cytosol]. Thymidine Transport in via Proton Symport Reversible, no gene assigned. MetaNetX MNXR5042.
- H+ [cytosol] + Thiamin [extracellular space] ⇌ H+ [extracellular space] + Thiamin [cytosol]. Thiamine Transport in via Proton Antiport, no gene assigned. MetaNetX MNXR104829.
- H+ [extracellular space] + L-threonine [extracellular space] ⇌ H+ [cytosol] + L-threonine [cytosol]. L-threonine reversible transport via proton symport, no gene assigned. MetaNetX MNXR5067.
- Phosphoenolpyruvate [cytosol] + Trehalose [extracellular space] → Pyruvate [cytosol] + alpha,alpha-Trehalose 6-phosphate [cytosol]. trehalose transport via PEP:Pyr PTS (EC 2.7.1.69), encoded by ERR2221248.contigs.RAST.CDS.2875 and ERR2221248.contigs.RAST.CDS.930 and ERR2221248.contigs.RAST.CDS.2875 and unknown gene. MetaNetX MNXR5126.
- H+ [extracellular space] + L-tryptophan [extracellular space] ⇌ H+ [cytosol] + L-tryptophan [cytosol]. L-tryptophan reversible transport via proton symport, encoded by ERR2221248.contigs.RAST.CDS.680. MetaNetX MNXR5145.
- H+ [extracellular space] + L-tyrosine [extracellular space] ⇌ H+ [cytosol] + L-tyrosine [cytosol]. L-tyrosine reversible transport via proton symport, no gene assigned. MetaNetX MNXR5180.
- H+ [extracellular space] + uracil [extracellular space] ⇌ H+ [cytosol] + uracil [cytosol]. uracil transport in via proton symport reversible, encoded by ERR2221248.contigs.RAST.CDS.1329 or ERR2221248.contigs.RAST.CDS.1756. MetaNetX MNXR5294.
- H+ [extracellular space] + L-valine [extracellular space] ⇌ H+ [cytosol] + L-valine [cytosol]. L-valine reversible transport via proton symport, encoded by ERR2221248.contigs.RAST.CDS.1003 or ERR2221248.contigs.RAST.CDS.221 or ERR2221248.contigs.RAST.CDS.839. MetaNetX MNXR5323.
- ATP [cytosol] + H2O [cytosol] + Zinc [extracellular space] → ADP [cytosol] + H+ [cytosol] + phosphate [cytosol] + Zinc [cytosol]. zinc transport via ABC system (EC 3.6.3.5), encoded by ERR2221248.contigs.RAST.CDS.1286 and ERR2221248.contigs.RAST.CDS.1287 and unknown gene. MetaNetX MNXR5385.
- Chloride [extracellular space] ⇌ Chloride [cytosol]. Major Facilitator(MFS) TCDB:2.A.1.14.6, no gene assigned. MetaNetX MNXR1218.
- ATP [cytosol] + Cu2+ [extracellular space] + H2O [cytosol] → ADP [cytosol] + Cu2+ [cytosol] + H+ [cytosol] + phosphate [cytosol]. Copper transport via ABC system (EC 3.6.3.4), encoded by ERR2221248.contigs.RAST.CDS.2869. MetaNetX MNXR19990.
- ATP [cytosol] + Cu2+ [cytosol] + H2O [cytosol] → ADP [cytosol] + Cu2+ [extracellular space] + H+ [cytosol] + phosphate [cytosol]. Copper export via ATPase (EC 3.6.3, 3.6.3.4), encoded by ERR2221248.contigs.RAST.CDS.2869. MetaNetX MNXR19990.
- potassium [extracellular space] ⇌ potassium [cytosol]. potassium transport via uniport reversible (facilitated diffusion), no gene assigned. MetaNetX MNXR3189.
- H+ [extracellular space] + potassium [cytosol] → H+ [cytosol] + potassium [extracellular space]. potassium proton antiporter irreversible, encoded by ERR2221248.contigs.RAST.CDS.2441 or ERR2221248.contigs.RAST.CDS.2440.
- ATP [cytosol] + H2O [cytosol] + magnesium [extracellular space] → ADP [cytosol] + H+ [cytosol] + magnesium [cytosol] + phosphate [cytosol]. magnesium transport via ABC system (EC 3.6.3.2), no gene assigned. MetaNetX MNXR3513.
- magnesium [cytosol] ⇌ magnesium [extracellular space]. magnesium transport in/out via permease (no H+), encoded by ERR2221248.contigs.RAST.CDS.2712 or ERR2221248.contigs.RAST.CDS.2481. MetaNetX MNXR3516.
- ATP [cytosol] + H2O [cytosol] + D-ribose [cytosol] → ADP [cytosol] + H+ [cytosol] + phosphate [cytosol] + D-ribose [extracellular space]. D-ribose transport out via ABC system, encoded by ERR2221248.contigs.RAST.CDS.2004 and ERR2221248.contigs.RAST.CDS.2006 and ERR2221248.contigs.RAST.CDS.2005 and ERR2221248.contigs.RAST.CDS.2007. MetaNetX MNXR69860.
- ATP [cytosol] + H2O [cytosol] + D-ribose [extracellular space] → ADP [cytosol] + H+ [cytosol] + phosphate [cytosol] + D-ribose [cytosol]. D-ribose transport via ABC system (EC 3.6.3.17), encoded by ERR2221248.contigs.RAST.CDS.2006 and ERR2221248.contigs.RAST.CDS.2005 and ERR2221248.contigs.RAST.CDS.2007 and ERR2221248.contigs.RAST.CDS.2004. MetaNetX MNXR69860.

Genes: ERR2221248.contigs.RAST.CDS.930, ERR2221248.contigs.RAST.CDS.1431, ERR2221248.contigs.RAST.CDS.23, ERR2221248.contigs.RAST.CDS.2750, ERR2221248.contigs.RAST.CDS.2751, ERR2221248.contigs.RAST.CDS.2749, ERR2221248.contigs.RAST.CDS.640, ERR2221248.contigs.RAST.CDS.638, ERR2221248.contigs.RAST.CDS.639, ERR2221248.contigs.RAST.CDS.653, ERR2221248.contigs.RAST.CDS.636, ERR2221248.contigs.RAST.CDS.2266, ERR2221248.contigs.RAST.CDS.1392, ERR2221248.contigs.RAST.CDS.2147, ERR2221248.contigs.RAST.CDS.2151, ERR2221248.contigs.RAST.CDS.1437, ERR2221248.contigs.RAST.CDS.2734, ERR2221248.contigs.RAST.CDS.2737, ERR2221248.contigs.RAST.CDS.1391, ERR2221248.contigs.RAST.CDS.1393, ERR2221248.contigs.RAST.CDS.1394, ERR2221248.contigs.RAST.CDS.918, ERR2221248.contigs.RAST.CDS.397, ERR2221248.contigs.RAST.CDS.408, ERR2221248.contigs.RAST.CDS.1366, ERR2221248.contigs.RAST.CDS.1600, ERR2221248.contigs.RAST.CDS.1117, ERR2221248.contigs.RAST.CDS.86, ERR2221248.contigs.RAST.CDS.2527, ERR2221248.contigs.RAST.CDS.539, ERR2221248.contigs.RAST.CDS.2871, ERR2221248.contigs.RAST.CDS.2712, ERR2221248.contigs.RAST.CDS.2481, ERR2221248.contigs.RAST.CDS.2869, ERR2221248.contigs.RAST.CDS.2004, ERR2221248.contigs.RAST.CDS.2007, ERR2221248.contigs.RAST.CDS.2006, ERR2221248.contigs.RAST.CDS.2005, ERR2221248.contigs.RAST.CDS.181, ERR2221248.contigs.RAST.CDS.1975, ERR2221248.contigs.RAST.CDS.1473, ERR2221248.contigs.RAST.CDS.265, ERR2221248.contigs.RAST.CDS.1625, ERR2221248.contigs.RAST.CDS.191, ERR2221248.contigs.RAST.CDS.673, ERR2221248.contigs.RAST.CDS.725, ERR2221248.contigs.RAST.CDS.726, ERR2221248.contigs.RAST.CDS.724, ERR2221248.contigs.RAST.CDS.2079, ERR2221248.contigs.RAST.CDS.24, ERR2221248.contigs.RAST.CDS.987, ERR2221248.contigs.RAST.CDS.308, ERR2221248.contigs.RAST.CDS.683, ERR2221248.contigs.RAST.CDS.2169, ERR2221248.contigs.RAST.CDS.2872, ERR2221248.contigs.RAST.CDS.2552, ERR2221248.contigs.RAST.CDS.2582, ERR2221248.contigs.RAST.CDS.1881, ERR2221248.contigs.RAST.CDS.1107, ERR2221248.contigs.RAST.CDS.1003, ERR2221248.contigs.RAST.CDS.839, ERR2221248.contigs.RAST.CDS.221, ERR2221248.contigs.RAST.CDS.2441, ERR2221248.contigs.RAST.CDS.2440, ERR2221248.contigs.RAST.CDS.1809, ERR2221248.contigs.RAST.CDS.1082, ERR2221248.contigs.RAST.CDS.915, ERR2221248.contigs.RAST.CDS.914, ERR2221248.contigs.RAST.CDS.916, ERR2221248.contigs.RAST.CDS.254, ERR2221248.contigs.RAST.CDS.256, ERR2221248.contigs.RAST.CDS.255, ERR2221248.contigs.RAST.CDS.1493, ERR2221248.contigs.RAST.CDS.405, ERR2221248.contigs.RAST.CDS.635, ERR2221248.contigs.RAST.CDS.846, ERR2221248.contigs.RAST.CDS.843, ERR2221248.contigs.RAST.CDS.844, ERR2221248.contigs.RAST.CDS.847, ERR2221248.contigs.RAST.CDS.845, ERR2221248.contigs.RAST.CDS.192, ERR2221248.contigs.RAST.CDS.940, ERR2221248.contigs.RAST.CDS.2261, ERR2221248.contigs.RAST.CDS.2260, ERR2221248.contigs.RAST.CDS.2259, ERR2221248.contigs.RAST.CDS.2262, ERR2221248.contigs.RAST.CDS.600, ERR2221248.contigs.RAST.CDS.1304, ERR2221248.contigs.RAST.CDS.1355, ERR2221248.contigs.RAST.CDS.2875, ERR2221248.contigs.RAST.CDS.680, ERR2221248.contigs.RAST.CDS.1329, ERR2221248.contigs.RAST.CDS.1756, ERR2221248.contigs.RAST.CDS.1286, ERR2221248.contigs.RAST.CDS.1287, ERR2221248.contigs.RAST.CDS.1509, ERR2221248.contigs.RAST.CDS.2692, ERR2221248.contigs.RAST.CDS.1015

Subsystem: Transport, extracellular